One subsystem of AGORA2 Streptococcus mutans SF12, a genome-scale metabolic model of Streptococcus mutans SF12, version 2.01: 133 reactions and 37 genes.

1. 14-methyl-hexa-decanoyl-ACP[acyl-carrier-protein] transferase, EC 2.3.1.180
   14-methyl-hexa-decanoyl-ACP + CoA <=> acyl carrier protein + fa12coa,Anteiso-C17:0 CoA Anteisoheptadecanoyl-CoA  (cytosol)
   Genes: WP_002268090.1 or SMU105_RS03685

2. 2-methylbutanoyl-CoA[acyl-carrier-protein] transferase, EC 2.3.1.180
   2-methylbutanoyl-CoA(4-) + acyl carrier protein <=> 2-methylbutanoyl-ACP,2-methylbutyryl-ACP + CoA  (cytosol)
   Genes: SMU105_RS03685 or WP_002268090.1

3. 12-methyl-tetra-decanoyl-ACP[acyl-carrier-protein] transferase, EC 2.3.1.180
   12-methyl-tetra-decanoyl-ACP + CoA <=> acyl carrier protein + fa4coa,Anteiso-C15:0 CoA Anteisopentadecanoyl-CoA  (cytosol)
   Genes: WP_002268090.1 or SMU105_RS03685

4. 2-methylpropionyl-CoA[acyl-carrier-protein] transferase, EC 2.3.1.180
   acyl carrier protein + isobutyryl-CoA(4-) <=> 2-methylpropionyl-ACP,isobutyryl-ACP + CoA  (cytosol)
   Genes: SMU105_RS03685 or WP_002268090.1

5. 14-methyl-pentadecanoyl-ACP[acyl-carrier-protein] transferase, EC 2.3.1.180
   14-methyl-pentadecanoyl-ACP + CoA <=> acyl carrier protein + fa6coa,Iso-C16:0 CoA Isohexadecanoyl-CoA  (cytosol)
   Genes: SMU105_RS03685 or WP_002268090.1

6. 15-methyl-hexa-decanoyl-ACP[acyl-carrier-protein] transferase, EC 2.3.1.180
   15-methyl-hexa-decanoyl-ACP + CoA <=> acyl carrier protein + fa11coa, Iso-C17:0 CoA Isoheptadecanoyl-CoA  (cytosol)
   Genes: SMU105_RS03685 or WP_002268090.1

7. 13-methyl-tetra-decanoyl-ACP[acyl-carrier-protein] transferase, EC 2.3.1.180
   13-methyl-tetra-decanoyl-ACP + CoA <=> acyl carrier protein + fa3coa,Iso-C15:0 CoA Isopentadecanoyl-CoA  (cytosol)
   Genes: WP_002268090.1 or SMU105_RS03685

8. 12-methyl-tridecanoyl-ACP[acyl-carrier-protein] transferase, EC 2.3.1.180
   12-methyl-tridecanoyl-ACP + CoA <=> acyl carrier protein + fa1coa,Iso-C14:0 CoA Isotetradecanoyl-CoA  (cytosol)
   Genes: WP_002268090.1 or SMU105_RS03685

9. 3-methylbutanoyl-CoA[acyl-carrier-protein] transferase, EC 2.3.1.180
   acyl carrier protein + Isovaleryl-CoA <=> 3-methylbutanoyl-ACP,isovaleryl-ACP + CoA  (cytosol)
   Genes: WP_002268090.1 or SMU105_RS03685

10. Malonyl CoAacyl carrier protein S malonyltransferase
   acyl carrier protein + Malonyl-CoA => CoA + Malonyl-[acyl-carrier protein]  (cytosol)
   Genes: SMU105_RS03685 or WP_002268090.1

11. hexadecanoyl-ACP[acyl-carrier-protein] transferase, EC 2.3.1.180
   CoA + Palmitoyl-ACP (n-C16:0ACP) <=> acyl carrier protein + Palmitoyl-CoA (n-C16:0CoA)  (cytosol)
   Genes: WP_002268090.1 or SMU105_RS03685

12. stearyl-ACP[acyl-carrier-protein] transferase, EC 2.3.1.180
   CoA + Octadecanoyl-ACP (n-C18:0ACP) <=> acyl carrier protein + Stearoyl-CoA (n-C18:0CoA)  (cytosol)
   Genes: SMU105_RS03685 or WP_002268090.1

13. tetradecanoyl-ACP[acyl-carrier-protein] transferase, EC 2.3.1.180
   CoA + Myristoyl-ACP (n-C14:0ACP) <=> acyl carrier protein + Tetradecanoyl-CoA (n-C14:0CoA)  (cytosol)
   Genes: SMU105_RS03685 or WP_002268090.1

14. myristoyl-1-acylglycerol-3-phosphate O-acyltransferase, EC 2.3.1.51
   1-tetradecanoyl-sn-glycerol 3-phosphate + Tetradecanoyl-CoA (n-C14:0CoA) => CoA + 1,2-ditetradecanoyl-sn-glycerol 3-phosphate  (cytosol)
   Genes: I6L88_RS06015 [WP_002267103.1] or SMU105_RS06425

15. CDP-diacylglycerol synthetase (n-C14:0), EC 2.7.7.41
   CTP + H+ + 1,2-ditetradecanoyl-sn-glycerol 3-phosphate => CDP-1,2-ditetradecanoylglycerol + Diphosphate  (cytosol)
   Genes: WP_002268131.1 or SMU105_RS03155

16. Phosphatidylglycerol synthase (n-C14:0), EC 2.7.8.5
   CDP-1,2-ditetradecanoylglycerol + Glycerol 3-phosphate => CMP + H+ + Phosphatidylglycerophosphate (ditetradecanoyl, n-C14:0)  (cytosol)
   Genes: pgsA [WP_002267084.1] or SMU105_RS07990

17. phosphatidylglycerol phosphate phosphatase (n-C14:0), EC 3.1.3.27
   H2O + Phosphatidylglycerophosphate (ditetradecanoyl, n-C14:0) => Phosphatidylglycerol (ditetradecanoyl, n-C14:0) + phosphate  (cytosol)
   Genes: SMU105_RS06510

18. myristoyl-cardiolipin synthase, EC 2.7.8.-
   2 Phosphatidylglycerol (ditetradecanoyl, n-C14:0) <=> cardiolipin (tetratetradecanoyl, n-C14:0) + Glycerol  (cytosol)
   Genes: SMU105_RS05200

19. palmitoyl-cardiolipin synthase, EC 2.7.8.-
   2 Phosphatidylglycerol (dihexadecanoyl, n-C16:0) <=> cardiolipin (tetrahexadecanoyl, n-C16:0) + Glycerol  (cytosol)
   Genes: SMU105_RS05200

20. stearoyl-cardiolipin synthase, EC 2.7.8.-
   2 Phosphatidylglycerol (dioctadecanoyl, n-C18:0) <=> cardiolipin (tetraoctadecanoyl, n-C18:0) + Glycerol  (cytosol)
   Genes: SMU105_RS05200

21. anteisopentadecanoyl-cardiolipin synthase, EC 2.7.8.-
   2 Phosphatidylglycerol (12-methyl-tetradecanoyl, anteiso-C15) <=> cardiolipin (12-methyl-tetradecanoyl, anteiso-C15) + Glycerol  (cytosol)
   Genes: SMU105_RS05200

22. anteisoheptadecanoyl-cardiolipin synthase, EC 2.7.8.-
   2 Phosphatidylglycerol (14-methyl-hexadecanoyl, anteiso-C17) <=> cardiolipin (14-methyl-hexadecanoyl, anteiso-C17) + Glycerol  (cytosol)
   Genes: SMU105_RS05200

23. isotetradecanoyl-cardiolipin synthase, EC 2.7.8.-
   2 Phosphatidylglycerol (12-methyltridecanoyl, iso-C14) <=> cardiolipin (12-methyl-tridecanoyl, iso-C14) + Glycerol  (cytosol)
   Genes: SMU105_RS05200

24. isopentadecanoyl-cardiolipin synthase, EC 2.7.8.-
   2 Phosphatidylglycerol (13-methyltetradecanoyl, iso-C15) <=> cardiolipin (13-methyl-tetradecanoyl, iso-C15) + Glycerol  (cytosol)
   Genes: SMU105_RS05200

25. isohexadecanoyl-cardiolipin synthase, EC 2.7.8.-
   2 Phosphatidylglycerol (14-methylpentadecanoyl, iso-C16) <=> cardiolipin (14-methyl-pentadecanoyl, iso-C16) + Glycerol  (cytosol)
   Genes: SMU105_RS05200

26. isoheptadecanoyl-cardiolipin synthase, EC 2.7.8.-
   2 Phosphatidylglycerol (15-methyl-hexadecanoyl, iso-C17) <=> cardiolipin (15-methyl-hexadecanoyl, iso-C17) + Glycerol  (cytosol)
   Genes: SMU105_RS05200

27. Glycerol dehydrogenase, EC 1.1.1.6
   Glycerol + NAD+ => glycerone + H+ + NADH  (cytosol)
   Genes: (WP_002267949.1 or SMU105_RS03195 or SMU105_RS05485 or I6L88_RS03000 [WP_002263718.1]) or (WP_002267949.1 or SMU105_RS03195 or SMU105_RS05485 or I6L88_RS03000 [WP_002263718.1])

28. stearoyl-1-acylglycerol-3-phosphate O-acyltransferase, EC 2.3.1.51
   1-octadecanoyl-sn-glycerol 3-phosphate + Stearoyl-CoA (n-C18:0CoA) => CoA + 1,2-dioctadecanoyl-sn-glycerol 3-phosphate  (cytosol)
   Genes: SMU105_RS06425 or I6L88_RS06015 [WP_002267103.1]

29. CDP-diacylglycerol synthetase (n-C18:0), EC 2.7.7.41
   CTP + H+ + 1,2-dioctadecanoyl-sn-glycerol 3-phosphate => CDP-1,2-dioctadecanoylglycerol + Diphosphate  (cytosol)
   Genes: SMU105_RS03155 or WP_002268131.1

30. Phosphatidylglycerol synthase (n-C18:0), EC 2.7.8.5
   CDP-1,2-dioctadecanoylglycerol + Glycerol 3-phosphate => CMP + H+ + Phosphatidylglycerophosphate (dioctadecanoyl, n-C18:0)  (cytosol)
   Genes: pgsA [WP_002267084.1] or SMU105_RS07990

31. phosphatidylglycerol phosphate phosphatase (n-C18:0), EC 3.1.3.27
   H2O + Phosphatidylglycerophosphate (dioctadecanoyl, n-C18:0) => Phosphatidylglycerol (dioctadecanoyl, n-C18:0) + phosphate  (cytosol)
   Genes: SMU105_RS06510

32. Phosphatidylserine syntase (n-C18:0), EC 2.7.8.8
   CDP-1,2-dioctadecanoylglycerol + L-serine => CMP + H+ + phosphatidylserine (dioctadecanoyl, n-C18:0)  (cytosol)

33. Phosphatidylserine decarboxylase (n-C18:0), EC 4.1.1.65
   H+ + phosphatidylserine (dioctadecanoyl, n-C18:0) => CO2 + phosphatidylethanolamine (dioctadecanoyl, n-C18:0)  (cytosol)

34. Phosphatidate phosphatase (n-C18:0), EC 3.1.3.4
   H2O + 1,2-dioctadecanoyl-sn-glycerol 3-phosphate => 1,2-Diacyl-sn-glycerol (dioctadecanoyl, n-C18:0) + phosphate  (cytosol)

35. diacylglycerol kinase (n-C18:0), EC 2.7.1.107
   1,2-Diacyl-sn-glycerol (dioctadecanoyl, n-C18:0) + ATP => ADP + H+ + 1,2-dioctadecanoyl-sn-glycerol 3-phosphate  (cytosol)
   Genes: SMU105_RS01875 or I6L88_RS02015 [WP_002262954.1]

36. palmitoyl-1-acylglycerol-3-phosphate O-acyltransferase, EC 2.3.1.51
   1-hexadecanoyl-sn-glycerol 3-phosphate + Palmitoyl-CoA (n-C16:0CoA) => CoA + 1,2-dihexadecanoyl-sn-glycerol 3-phosphate  (cytosol)
   Genes: I6L88_RS06015 [WP_002267103.1] or SMU105_RS06425

37. CDP-diacylglycerol synthetase (n-C16:0), EC 2.7.7.41
   CTP + H+ + 1,2-dihexadecanoyl-sn-glycerol 3-phosphate => CDP-1,2-dihexadecanoylglycerol + Diphosphate  (cytosol)
   Genes: SMU105_RS03155 or WP_002268131.1

38. Phosphatidylglycerol synthase (n-C16:0), EC 2.7.8.5
   CDP-1,2-dihexadecanoylglycerol + Glycerol 3-phosphate => CMP + H+ + Phosphatidylglycerophosphate (dihexadecanoyl, n-C16:0)  (cytosol)
   Genes: pgsA [WP_002267084.1] or SMU105_RS07990

39. phosphatidylglycerol phosphate phosphatase (n-C16:0), EC 3.1.3.27
   H2O + Phosphatidylglycerophosphate (dihexadecanoyl, n-C16:0) => Phosphatidylglycerol (dihexadecanoyl, n-C16:0) + phosphate  (cytosol)
   Genes: SMU105_RS06510

40. isotetradecanoyl-1-acylglycerol-3-phosphate O-acyltransferase, EC 2.3.1.51
   1-isotetradecanoyl-sn-glycerol 3-phosphate (12-methyl-tridecanoyl, iso-C14) + fa1coa,Iso-C14:0 CoA Isotetradecanoyl-CoA => CoA + H+ + 1,2-diisotetradecanoyl-sn-glycerol 3-phosphate (12-methyl-tridecanoyl, iso-C14)  (cytosol)
   Genes: I6L88_RS06015 [WP_002267103.1] or SMU105_RS06425

41. isotetradecanoyl-phosphatidate cytidylyltransferase, EC 2.7.7.41
   CTP + H+ + 1,2-diisotetradecanoyl-sn-glycerol 3-phosphate (12-methyl-tridecanoyl, iso-C14) => CDP-1,2-diisotetradecanoylglycerol (12-methyl-tridecanoyl, iso-C14) + Diphosphate  (cytosol)
   Genes: WP_002268131.1 or SMU105_RS03155

42. isotetradecanoyl-CDPdiacylglycerolsn-glycerol-3-phosphate 3-phosphatidyltransferase, EC 2.7.8.5
   CDP-1,2-diisotetradecanoylglycerol (12-methyl-tridecanoyl, iso-C14) + Glycerol 3-phosphate => CMP + H+ + Phosphatidylglycerophosphate (12-methyltridecanoyl, iso-C14)  (cytosol)
   Genes: SMU105_RS07990 or pgsA [WP_002267084.1]

43. isotetradecanoyl-Phosphatidylglycerophosphate phosphohydrolase, EC 3.1.3.27
   H2O + Phosphatidylglycerophosphate (12-methyltridecanoyl, iso-C14) => Phosphatidylglycerol (12-methyltridecanoyl, iso-C14) + phosphate  (cytosol)
   Genes: SMU105_RS06510

44. isotetradecanoyl-glycerol-3-phosphate O-acyltransferase, EC 2.3.1.15
   Glycerol 3-phosphate + H+ + fa1coa,Iso-C14:0 CoA Isotetradecanoyl-CoA => 1-isotetradecanoyl-sn-glycerol 3-phosphate (12-methyl-tridecanoyl, iso-C14) + CoA  (cytosol)
   Genes: WP_002268210.1 or (SMU105_RS06005 and SMU105_RS02330)

45. isopentadecanoyl-1-acylglycerol-3-phosphate O-acyltransferase, EC 2.3.1.51
   1-isopentadecanoyl-sn-glycerol 3-phosphate (13-methyl-tetradecanoyl, iso-C15) + fa3coa,Iso-C15:0 CoA Isopentadecanoyl-CoA => CoA + H+ + 1,2-diisopentadecanoyl-sn-glycerol 3-phosphate (13-methyl-tetradecanoyl, iso-C15)  (cytosol)
   Genes: SMU105_RS06425 or I6L88_RS06015 [WP_002267103.1]

46. isopentadecanoyl-phosphatidate cytidylyltransferase, EC 2.7.7.41
   CTP + H+ + 1,2-diisopentadecanoyl-sn-glycerol 3-phosphate (13-methyl-tetradecanoyl, iso-C15) => CDP-1,2-diisopentadecanoylglycerol (13-methyl-tetradecanoyl, iso-C15) + Diphosphate  (cytosol)
   Genes: SMU105_RS03155 or WP_002268131.1

47. isopentadecanoyl-CDPdiacylglycerolsn-glycerol-3-phosphate 3-phosphatidyltransferase, EC 2.7.8.5
   CDP-1,2-diisopentadecanoylglycerol (13-methyl-tetradecanoyl, iso-C15) + Glycerol 3-phosphate => CMP + H+ + Phosphatidylglycerophosphate (13-methyltetradecanoyl, iso-C15)  (cytosol)
   Genes: pgsA [WP_002267084.1] or SMU105_RS07990

48. isopentadecanoyl-Phosphatidylglycerophosphate phosphohydrolase, EC 3.1.3.27
   H2O + Phosphatidylglycerophosphate (13-methyltetradecanoyl, iso-C15) => Phosphatidylglycerol (13-methyltetradecanoyl, iso-C15) + phosphate  (cytosol)
   Genes: SMU105_RS06510

49. isopentadecanoyl-glycerol-3-phosphate O-acyltransferase, EC 2.3.1.15
   Glycerol 3-phosphate + H+ + fa3coa,Iso-C15:0 CoA Isopentadecanoyl-CoA => 1-isopentadecanoyl-sn-glycerol 3-phosphate (13-methyl-tetradecanoyl, iso-C15) + CoA  (cytosol)
   Genes: WP_002268210.1 or (SMU105_RS02330 and SMU105_RS06005)

50. isoheptadecanoyl-1-acylglycerol-3-phosphate O-acyltransferase, EC 2.3.1.51
   1-isoheptadecanoyl-sn-glycerol 3-phosphate (15-methyl-hexadecanoyl, iso-C17) + fa11coa, Iso-C17:0 CoA Isoheptadecanoyl-CoA => CoA + 1,2-diisoheptadecanoyl-sn-glycerol 3-phosphate (15-methyl-hexadecanoyl, iso-C17)  (cytosol)
   Genes: SMU105_RS06425 or I6L88_RS06015 [WP_002267103.1]

51. isoheptadecanoyl-phosphatidate cytidylyltransferase, EC 2.7.7.41
   CTP + H+ + 1,2-diisoheptadecanoyl-sn-glycerol 3-phosphate (15-methyl-hexadecanoyl, iso-C17) => CDP-1,2-diisoheptadecanoylglycerol (15-methyl-hexadecanoyl, iso-C17) + Diphosphate  (cytosol)
   Genes: SMU105_RS03155 or WP_002268131.1

52. isoheptadecanoyl-CDPdiacylglycerolsn-glycerol-3-phosphate 3-phosphatidyltransferase, EC 2.7.8.5
   CDP-1,2-diisoheptadecanoylglycerol (15-methyl-hexadecanoyl, iso-C17) + Glycerol 3-phosphate => CMP + H+ + Phosphatidylglycerophosphate (15-methyl-hexadecanoyl, iso-C17)  (cytosol)
   Genes: SMU105_RS07990 or pgsA [WP_002267084.1]

53. isoheptadecanoyl-Phosphatidylglycerophosphate phosphohydrolase, EC 3.1.3.27
   H2O + Phosphatidylglycerophosphate (15-methyl-hexadecanoyl, iso-C17) => Phosphatidylglycerol (15-methyl-hexadecanoyl, iso-C17) + phosphate  (cytosol)
   Genes: SMU105_RS06510

54. isoheptadecanoyl-CDPdiacylglycerol-serine O-phosphatidyltransferase, EC 2.7.8.8
   CDP-1,2-diisoheptadecanoylglycerol (15-methyl-hexadecanoyl, iso-C17) + L-serine => CMP + H+ + Phosphatidylserine (15-methyl-hexadecanoyl, iso-C17)  (cytosol)

55. isoheptadecanoyl-phosphatidylserine decarboxylase, EC 4.1.1.65
   H+ + Phosphatidylserine (15-methyl-hexadecanoyl, iso-C17) => CO2 + Phosphatidylethanolamine (15-methyl-hexadecanoyl, iso-C17)  (cytosol)

56. isoheptadecanoyl-phosphatidic acid phosphatase, EC 3.1.3.4
   H2O + 1,2-diisoheptadecanoyl-sn-glycerol 3-phosphate (15-methyl-hexadecanoyl, iso-C17) => 1,2-Diisoheptadecanoyl-sn-glycerol + phosphate  (cytosol)

57. isoheptadecanoyl-Diacylglycerol kinase, EC 2.7.1.107
   1,2-Diisoheptadecanoyl-sn-glycerol + ATP => ADP + H+ + 1,2-diisoheptadecanoyl-sn-glycerol 3-phosphate (15-methyl-hexadecanoyl, iso-C17)  (cytosol)
   Genes: SMU105_RS01875 or I6L88_RS02015 [WP_002262954.1]

58. isoheptadecanoyl-glycerol-3-phosphate O-acyltransferase, EC 2.3.1.15
   Glycerol 3-phosphate + fa11coa, Iso-C17:0 CoA Isoheptadecanoyl-CoA => 1-isoheptadecanoyl-sn-glycerol 3-phosphate (15-methyl-hexadecanoyl, iso-C17) + CoA  (cytosol)
   Genes: WP_002268210.1 or (SMU105_RS02330 and SMU105_RS06005)

59. isohexadecanoyl-1-acylglycerol-3-phosphate O-acyltransferase, EC 2.3.1.51
   1-isohexadecanoyl-sn-glycerol 3-phosphate (14-methyl-pentadecanoyl, iso-C16) + fa6coa,Iso-C16:0 CoA Isohexadecanoyl-CoA => CoA + H+ + 1,2-diisohexadecanoyl-sn-glycerol 3-phosphate (14-methyl-pentadecanoyl, iso-C16)  (cytosol)
   Genes: SMU105_RS06425 or I6L88_RS06015 [WP_002267103.1]

60. isohexadecanoyl-phosphatidate cytidylyltransferase, EC 2.7.7.41
   CTP + H+ + 1,2-diisohexadecanoyl-sn-glycerol 3-phosphate (14-methyl-pentadecanoyl, iso-C16) => CDP-1,2-diisohexadecanoylglycerol (14-methyl-pentadecanoyl, iso-C16) + Diphosphate  (cytosol)
   Genes: SMU105_RS03155 or WP_002268131.1

61. isohexadecanoyl-CDPdiacylglycerolsn-glycerol-3-phosphate 3-phosphatidyltransferase, EC 2.7.8.5
   CDP-1,2-diisohexadecanoylglycerol (14-methyl-pentadecanoyl, iso-C16) + Glycerol 3-phosphate => CMP + H+ + Phosphatidylglycerophosphate (14-methylpentadecanoyl, iso-C16)  (cytosol)
   Genes: SMU105_RS07990 or pgsA [WP_002267084.1]

62. isohexadecanoyl-Phosphatidylglycerophosphate phosphohydrolase, EC 3.1.3.27
   H2O + Phosphatidylglycerophosphate (14-methylpentadecanoyl, iso-C16) => Phosphatidylglycerol (14-methylpentadecanoyl, iso-C16) + phosphate  (cytosol)
   Genes: SMU105_RS06510

63. isohexadecanoyl-glycerol-3-phosphate O-acyltransferase, EC 2.3.1.15
   Glycerol 3-phosphate + H+ + fa6coa,Iso-C16:0 CoA Isohexadecanoyl-CoA => 1-isohexadecanoyl-sn-glycerol 3-phosphate (14-methyl-pentadecanoyl, iso-C16) + CoA  (cytosol)
   Genes: WP_002268210.1 or (SMU105_RS02330 and SMU105_RS06005)

64. anteisopentadecanoyl-1-acylglycerol-3-phosphate O-acyltransferase, EC 2.3.1.51
   1-anteisopentadecanoyl-sn-glycerol 3-phosphate (12-methyl-tetradecanoyl, anteiso-C15) + fa4coa,Anteiso-C15:0 CoA Anteisopentadecanoyl-CoA => CoA + H+ + 1,2-dianteisopentadecanoyl-sn-glycerol 3-phosphate (12-methyl-tetradecanoyl, anteiso-C15)  (cytosol)
   Genes: I6L88_RS06015 [WP_002267103.1] or SMU105_RS06425

65. anteisopentadecanoyl-phosphatidate cytidylyltransferase, EC 2.7.7.41
   CTP + H+ + 1,2-dianteisopentadecanoyl-sn-glycerol 3-phosphate (12-methyl-tetradecanoyl, anteiso-C15) => CDP-1,2-dianteisopentadecanoylglycerol (12-methyl-tetradecanoyl, anteiso-C15) + Diphosphate  (cytosol)
   Genes: SMU105_RS03155 or WP_002268131.1

66. anteisopentadecanoyl-CDPdiacylglycerolsn-glycerol-3-phosphate 3-phosphatidyltransferase, EC 2.7.8.5
   CDP-1,2-dianteisopentadecanoylglycerol (12-methyl-tetradecanoyl, anteiso-C15) + Glycerol 3-phosphate => CMP + H+ + Phosphatidylglycerophosphate (12-methyl-tetradecanoyl, anteiso-C15)  (cytosol)
   Genes: pgsA [WP_002267084.1] or SMU105_RS07990

67. anteisopentadecanoyl-Phosphatidylglycerophosphate phosphohydrolase, EC 3.1.3.27
   H2O + Phosphatidylglycerophosphate (12-methyl-tetradecanoyl, anteiso-C15) => Phosphatidylglycerol (12-methyl-tetradecanoyl, anteiso-C15) + phosphate  (cytosol)
   Genes: SMU105_RS06510

68. anteisopentadecanoyl-glycerol-3-phosphate O-acyltransferase, EC 2.3.1.15
   fa4coa,Anteiso-C15:0 CoA Anteisopentadecanoyl-CoA + Glycerol 3-phosphate + H+ => 1-anteisopentadecanoyl-sn-glycerol 3-phosphate (12-methyl-tetradecanoyl, anteiso-C15) + CoA  (cytosol)
   Genes: WP_002268210.1 or (SMU105_RS02330 and SMU105_RS06005)

69. anteisoheptadecanoyl-1-acylglycerol-3-phosphate O-acyltransferase, EC 2.3.1.51
   1-anteisoheptadecanoyl-sn-glycerol 3-phosphate (14-methyl-hexadecanoyl, anteiso-C17) + fa12coa,Anteiso-C17:0 CoA Anteisoheptadecanoyl-CoA => CoA + 1,2-dianteisoheptadecanoyl-sn-glycerol 3-phosphate (14-methyl-hexadecanoyl, anteiso-C17)  (cytosol)
   Genes: SMU105_RS06425 or I6L88_RS06015 [WP_002267103.1]

70. anteisoheptadecanoyl-phosphatidate cytidylyltransferase, EC 2.7.7.41
   CTP + H+ + 1,2-dianteisoheptadecanoyl-sn-glycerol 3-phosphate (14-methyl-hexadecanoyl, anteiso-C17) => CDP-1,2-dianteisoheptadecanoylglycerol (14-methyl-hexadecanoyl, anteiso-C17) + Diphosphate  (cytosol)
   Genes: SMU105_RS03155 or WP_002268131.1

71. anteisoheptadecanoyl-CDPdiacylglycerolsn-glycerol-3-phosphate 3-phosphatidyltransferase, EC 2.7.8.5
   CDP-1,2-dianteisoheptadecanoylglycerol (14-methyl-hexadecanoyl, anteiso-C17) + Glycerol 3-phosphate => CMP + H+ + Phosphatidylglycerophosphate (14-methyl-hexadecanoyl, anteiso-C17)  (cytosol)
   Genes: pgsA [WP_002267084.1] or SMU105_RS07990

72. anteisoheptadecanoyl-Phosphatidylglycerophosphate phosphohydrolase, EC 3.1.3.27
   H2O + Phosphatidylglycerophosphate (14-methyl-hexadecanoyl, anteiso-C17) => Phosphatidylglycerol (14-methyl-hexadecanoyl, anteiso-C17) + phosphate  (cytosol)
   Genes: SMU105_RS06510

73. anteisoheptadecanoyl-CDPdiacylglycerol-serine O-phosphatidyltransferase, EC 2.7.8.8
   CDP-1,2-dianteisoheptadecanoylglycerol (14-methyl-hexadecanoyl, anteiso-C17) + L-serine => CMP + H+ + Phosphatidylserine (14-methyl-hexadecanoyl, anteiso-C17)  (cytosol)

74. anteisoheptadecanoyl-phosphatidylserine decarboxylase, EC 4.1.1.65
   H+ + Phosphatidylserine (14-methyl-hexadecanoyl, anteiso-C17) => CO2 + Phosphatidylethanolamine (14-methyl-hexadecanoyl, anteiso-C17)  (cytosol)

75. anteisoheptadecanoyl-phosphatidic acid phosphatase, EC 3.1.3.4
   H2O + 1,2-dianteisoheptadecanoyl-sn-glycerol 3-phosphate (14-methyl-hexadecanoyl, anteiso-C17) => 1,2-Dianteisoheptadecanoyl-sn-glycerol + phosphate  (cytosol)

76. anteisoheptadecanoyl-UDP-glucosyltransferase (monoglucosyl)
   1,2-Dianteisoheptadecanoyl-sn-glycerol + UDPglucose <=> H+ + Monoglucosyl-1,2 dianteisoheptadecanoylglycerol + UDP  (cytosol)

77. anteisoheptadecanoyl-UDP-glucosyltransferase (diglucosyl)
   Monoglucosyl-1,2 dianteisoheptadecanoylglycerol + UDPglucose <=> Diglucosyl-1,2 dianteisoheptadecanoylglycerol + H+ + UDP  (cytosol)

78. anteisoheptadecanoyl-Diacylglycerol kinase, EC 2.7.1.107
   1,2-Dianteisoheptadecanoyl-sn-glycerol + ATP => ADP + H+ + 1,2-dianteisoheptadecanoyl-sn-glycerol 3-phosphate (14-methyl-hexadecanoyl, anteiso-C17)  (cytosol)
   Genes: I6L88_RS02015 [WP_002262954.1] or SMU105_RS01875

79. anteisoheptadecanoyl-glycerol-3-phosphate O-acyltransferase, EC 2.3.1.15
   fa12coa,Anteiso-C17:0 CoA Anteisoheptadecanoyl-CoA + Glycerol 3-phosphate => 1-anteisoheptadecanoyl-sn-glycerol 3-phosphate (14-methyl-hexadecanoyl, anteiso-C17) + CoA  (cytosol)
   Genes: WP_002268210.1 or (SMU105_RS06005 and SMU105_RS02330)

80. apolipoprotein N acyl transferase, EC 2.3.1.-
   Acetyl-CoA + H2O + 2,3,4,5-Tetrahydrodipicolinate <=> N Acetyl L 2 amino 6 oxopimelate + CoA  (cytosol)
   Genes: 857102.3.698.peg

81. 6-carboxyhexanoate-CoA ligase, EC 6.2.1.14
   ATP + CoA + Pimelate => AMP + Pimeloyl-CoA + Diphosphate  (cytosol)

82. diacylglycerol kinase (n-C12:0), EC 2.7.1.107
   1,2-Diacyl-sn-glycerol (didodecanoyl, n-C12:0) + ATP => ADP + H+ + 1,2-didodecanoyl-sn-glycerol 3-phosphate  (cytosol)
   Genes: SMU105_RS01875 or I6L88_RS02015 [WP_002262954.1]

83. CDP-diacylglycerol synthetase (n-C12:0), EC 2.7.7.41
   CTP + H+ + 1,2-didodecanoyl-sn-glycerol 3-phosphate => CDP-1,2-didodecanoylglycerol + Diphosphate  (cytosol)
   Genes: WP_002268131.1 or SMU105_RS03155

84. Phosphatidylglycerol synthase (n-C12:0), EC 2.7.8.5
   CDP-1,2-didodecanoylglycerol + Glycerol 3-phosphate => CMP + H+ + Phosphatidylglycerophosphate (didodecanoyl, n-C12:0)  (cytosol)
   Genes: SMU105_RS07990 or pgsA [WP_002267084.1]

85. phosphatidylglycerol phosphate phosphatase (n-C14:0), EC 3.1.3.27
   H2O + Phosphatidylglycerophosphate (didodecanoyl, n-C12:0) => Phosphatidylglycerol (didodecanoyl, n-C12:0) + phosphate  (cytosol)
   Genes: SMU105_RS06510

86. diacylglycerol kinase (n-C14:0), EC 2.7.1.107
   1,2-Diacyl-sn-glycerol (ditetradecanoyl, n-C14:0) + ATP => ADP + H+ + 1,2-ditetradecanoyl-sn-glycerol 3-phosphate  (cytosol)
   Genes: SMU105_RS01875 or I6L88_RS02015 [WP_002262954.1]

87. diacylglycerol kinase (n-C14:1), EC 2.7.1.107
   1,2-Diacyl-sn-glycerol (ditetradec-7-enoyl, n-C14:1) + ATP => ADP + H+ + 1,2-ditetradec-7-enoyl-sn-glycerol 3-phosphate  (cytosol)
   Genes: I6L88_RS02015 [WP_002262954.1] or SMU105_RS01875

88. CDP-diacylglycerol synthetase (n-C14:1), EC 2.7.7.41
   CTP + H+ + 1,2-ditetradec-7-enoyl-sn-glycerol 3-phosphate => CDP-1,2-ditetradec-7-enoylglycerol + Diphosphate  (cytosol)
   Genes: SMU105_RS03155 or WP_002268131.1

89. Phosphatidylglycerol synthase (n-C14:1), EC 2.7.8.5
   CDP-1,2-ditetradec-7-enoylglycerol + Glycerol 3-phosphate => CMP + H+ + Phosphatidylglycerophosphate (ditetradec-7-enoyl, n-C14:1)  (cytosol)
   Genes: pgsA [WP_002267084.1] or SMU105_RS07990

90. phosphatidylglycerol phosphate phosphatase (n-C14:1), EC 3.1.3.27
   H2O + Phosphatidylglycerophosphate (ditetradec-7-enoyl, n-C14:1) => Phosphatidylglycerol (ditetradec-7-enoyl, n-C14:1) + phosphate  (cytosol)
   Genes: SMU105_RS06510

91. diacylglycerol kinase (n-C16:0), EC 2.7.1.107
   1,2-Diacyl-sn-glycerol (dihexadecanoyl, n-C16:0) + ATP => ADP + H+ + 1,2-dihexadecanoyl-sn-glycerol 3-phosphate  (cytosol)
   Genes: SMU105_RS01875 or I6L88_RS02015 [WP_002262954.1]

92. diacylglycerol kinase (n-C16:1), EC 2.7.1.107
   1,2-Diacyl-sn-glycerol (dihexadec-9-enoyl, n-C16:1) + ATP => ADP + H+ + 1,2-dihexadec-9-enoyl-sn-glycerol 3-phosphate  (cytosol)
   Genes: I6L88_RS02015 [WP_002262954.1] or SMU105_RS01875

93. CDP-diacylglycerol synthetase (n-C16:1), EC 2.7.7.41
   CTP + H+ + 1,2-dihexadec-9-enoyl-sn-glycerol 3-phosphate => CDP-1,2-dihexadec-9-enoylglycerol + Diphosphate  (cytosol)
   Genes: WP_002268131.1 or SMU105_RS03155

94. Phosphatidylglycerol synthase (n-C16:1), EC 2.7.8.5
   CDP-1,2-dihexadec-9-enoylglycerol + Glycerol 3-phosphate => CMP + H+ + Phosphatidylglycerophosphate (dihexadec-9-enoyl, n-C16:1)  (cytosol)
   Genes: pgsA [WP_002267084.1] or SMU105_RS07990

95. phosphatidylglycerol phosphate phosphatase (n-C16:1), EC 3.1.3.27
   H2O + Phosphatidylglycerophosphate (dihexadec-9-enoyl, n-C16:1) => Phosphatidylglycerol (dihexadec-9-enoyl, n-C16:1) + phosphate  (cytosol)
   Genes: SMU105_RS06510

96. diacylglycerol kinase (n-C18:1), EC 2.7.1.107
   1,2-Diacyl-sn-glycerol (dioctadec-11-enoyl, n-C18:1) + ATP => ADP + H+ + 1,2-dioctadec-11-enoyl-sn-glycerol 3-phosphate  (cytosol)
   Genes: SMU105_RS01875 or I6L88_RS02015 [WP_002262954.1]

97. CDP-diacylglycerol synthetase (n-C18:1), EC 2.7.7.41
   CTP + H+ + 1,2-dioctadec-11-enoyl-sn-glycerol 3-phosphate => CDP-1,2-dioctadec-11-enoylglycerol + Diphosphate  (cytosol)
   Genes: WP_002268131.1 or SMU105_RS03155

98. Phosphatidylglycerol synthase (n-C18:1), EC 2.7.8.5
   CDP-1,2-dioctadec-11-enoylglycerol + Glycerol 3-phosphate => CMP + H+ + Phosphatidylglycerophosphate (dioctadec-11-enoyl, n-C18:1)  (cytosol)
   Genes: pgsA [WP_002267084.1] or SMU105_RS07990

99. phosphatidylglycerol phosphate phosphatase (n-C18:1), EC 3.1.3.27
   H2O + Phosphatidylglycerophosphate (dioctadec-11-enoyl, n-C18:1) => Phosphatidylglycerol (dioctadec-11-enoyl, n-C18:1) + phosphate  (cytosol)
   Genes: SMU105_RS06510

100. Ethanolamine-Phosphate Cytidylyltransferase, EC 2.7.7.14
   (2-Aminoethyl)phosphonate + CTP + H+ => CMP-2-aminoethylphosphonate + Diphosphate  (cytosol)
   Genes: SMU105_RS03100

101. Glycerophosphodiester Phosphodiesterase (Glycerophosphocholine), EC 3.1.4.2, 3.1.4.46
   sn-Glycero-3-phosphocholine + H2O => Choline + Glycerol 3-phosphate + H+  (cytosol)
   Genes: SMU105_RS06095 or WP_002264577.1 or SMU105_RS08235

102. Choline dehydrogenase (NADP)
   Choline + NADP+ <=> betaine aldehyde + H+ + NADPH  (cytosol)
   Genes: SMU105_RS02210 or SMU105_RS01935

103. Choline Kinase, EC 2.7.1.32
   ATP + Choline => ADP + choline phosphate(1-) + H+  (cytosol)
   Genes: WP_002267688.1 or SMU105_RS08435

104. glycerol-3-phosphate acyltransferase (C12:0), EC 2.3.1.15
   Dodecanoyl-ACP (n-C12:0ACP) + Glycerol 3-phosphate => 1-acyl-sn-glycerol 3-phosphate(2-) + acyl carrier protein  (cytosol)
   Genes: WP_002268210.1 or (SMU105_RS06005 and SMU105_RS02330)

105. 1-tetradecanoyl-sn-glycerol 3-phosphate O-acyltransferase (n-C12:0), EC 2.3.1.51
   1-acyl-sn-glycerol 3-phosphate(2-) + Dodecanoyl-ACP (n-C12:0ACP) => acyl carrier protein + 1,2-didodecanoyl-sn-glycerol 3-phosphate  (cytosol)
   Genes: I6L88_RS06015 [WP_002267103.1] or SMU105_RS06425

106. glycerol-3-phosphate acyltransferase (C14:0), EC 2.3.1.15
   Glycerol 3-phosphate + Myristoyl-ACP (n-C14:0ACP) => 1-tetradecanoyl-sn-glycerol 3-phosphate + acyl carrier protein  (cytosol)
   Genes: WP_002268210.1 or (SMU105_RS06005 and SMU105_RS02330)

107. 1-tetradecanoyl-sn-glycerol 3-phosphate O-acyltransferase (n-C14:0), EC 2.3.1.51
   1-tetradecanoyl-sn-glycerol 3-phosphate + Myristoyl-ACP (n-C14:0ACP) => acyl carrier protein + 1,2-ditetradecanoyl-sn-glycerol 3-phosphate  (cytosol)
   Genes: I6L88_RS06015 [WP_002267103.1] or SMU105_RS06425

108. glycerol-3-phosphate acyltransferase (C14:1), EC 2.3.1.15
   Glycerol 3-phosphate + cis-tetradec-7-enoyl-[acyl-carrier protein] (n-C14:1) => 1-tetradec-7-enoyl-sn-glycerol 3-phosphate + acyl carrier protein  (cytosol)
   Genes: WP_002268210.1 or (SMU105_RS06005 and SMU105_RS02330)

109. 1-tetradec-7-enoyl-sn-glycerol 3-phosphate O-acyltransferase (n-C14:1), EC 2.3.1.51
   1-tetradec-7-enoyl-sn-glycerol 3-phosphate + cis-tetradec-7-enoyl-[acyl-carrier protein] (n-C14:1) => acyl carrier protein + 1,2-ditetradec-7-enoyl-sn-glycerol 3-phosphate  (cytosol)
   Genes: SMU105_RS06425 or I6L88_RS06015 [WP_002267103.1]

110. glycerol-3-phosphate acyltransferase (C16:0), EC 2.3.1.15
   Glycerol 3-phosphate + Palmitoyl-ACP (n-C16:0ACP) => 1-hexadecanoyl-sn-glycerol 3-phosphate + acyl carrier protein  (cytosol)
   Genes: WP_002268210.1 or (SMU105_RS06005 and SMU105_RS02330)

111. 1-hexadecanoyl-sn-glycerol 3-phosphate O-acyltransferase (n-C16:0), EC 2.3.1.51
   1-hexadecanoyl-sn-glycerol 3-phosphate + Palmitoyl-ACP (n-C16:0ACP) => acyl carrier protein + 1,2-dihexadecanoyl-sn-glycerol 3-phosphate  (cytosol)
   Genes: SMU105_RS06425 or I6L88_RS06015 [WP_002267103.1]

112. glycerol-3-phosphate acyltransferase (C16:1), EC 2.3.1.15
   Glycerol 3-phosphate + cis-hexadec-9-enoyl-[acyl-carrier protein] (n-C16:1) => 1-hexadec-9-enoyl-sn-glycerol 3-phosphate + acyl carrier protein  (cytosol)
   Genes: WP_002268210.1 or (SMU105_RS06005 and SMU105_RS02330)

113. 1-hexadec-7-enoyl-sn-glycerol 3-phosphate O-acyltransferase (n-C16:1), EC 2.3.1.51
   1-hexadec-9-enoyl-sn-glycerol 3-phosphate + cis-hexadec-9-enoyl-[acyl-carrier protein] (n-C16:1) => acyl carrier protein + 1,2-dihexadec-9-enoyl-sn-glycerol 3-phosphate  (cytosol)
   Genes: I6L88_RS06015 [WP_002267103.1] or SMU105_RS06425

114. glycerol-3-phosphate acyltransferase (C18:0), EC 2.3.1.15
   Glycerol 3-phosphate + Octadecanoyl-ACP (n-C18:0ACP) => 1-octadecanoyl-sn-glycerol 3-phosphate + acyl carrier protein  (cytosol)
   Genes: WP_002268210.1 or (SMU105_RS02330 and SMU105_RS06005)

115. 1-octadecanoyl-sn-glycerol 3-phosphate O-acyltransferase (n-C18:0), EC 2.3.1.51
   1-octadecanoyl-sn-glycerol 3-phosphate + Octadecanoyl-ACP (n-C18:0ACP) => acyl carrier protein + 1,2-dioctadecanoyl-sn-glycerol 3-phosphate  (cytosol)
   Genes: I6L88_RS06015 [WP_002267103.1] or SMU105_RS06425

116. glycerol-3-phosphate acyltransferase (C18:1), EC 2.3.1.15
   Glycerol 3-phosphate + cis-octadec-11-enoyl-[acyl-carrier protein] (n-C18:1) => 1-octadec-11-enoyl-sn-glycerol 3-phosphate + acyl carrier protein  (cytosol)
   Genes: WP_002268210.1 or (SMU105_RS06005 and SMU105_RS02330)

117. 1-octadec-7-enoyl-sn-glycerol 3-phosphate O-acyltransferase (n-C18:1), EC 2.3.1.51
   1-octadec-11-enoyl-sn-glycerol 3-phosphate + cis-octadec-11-enoyl-[acyl-carrier protein] (n-C18:1) => acyl carrier protein + 1,2-dioctadec-11-enoyl-sn-glycerol 3-phosphate  (cytosol)
   Genes: SMU105_RS06425 or I6L88_RS06015 [WP_002267103.1]

118. glycerol-3-phosphate cytidylyltransferase, EC 2.7.7.39
   CTP + Glycerol 3-phosphate + H+ => CDPglycerol + Diphosphate  (cytosol)

119. Glycerol-3-Phosphate Dehydrogenase (NAD), EC 1.1.1.94
   Glycerol 3-phosphate + NAD+ <=> Dihydroxyacetone phosphate + H+ + NADH  (cytosol)
   Genes: SMU105_RS04640 or SMU105_RS04640

120. Alkaline Phosphatase, EC 3.1.3.1
   Dihydroxyacetone phosphate + H2O => glycerone + phosphate  (cytosol)
   Genes: I6L88_RS05345 [WP_002267402.1]

121. Acyl-CoA:glycerone-phosphate O-acyltransferase
   Acyl coenzyme A + Dihydroxyacetone phosphate <=> 1-acylglycerone 3-phosphate(2-) + CoA + H+  (cytosol)
   Genes: metA [WP_002267181.1] or SMU105_RS07735

122. glycerol-3-phosphate dehydrogenase (NADP), EC 1.1.1.94
   Glycerol 3-phosphate + NADP+ => Dihydroxyacetone phosphate + H+ + NADPH  (cytosol)
   Genes: SMU105_RS04640 or SMU105_RS04640

123. glycerol-3-phosphate dehydrogenase (ubiquinone-8), EC 1.1.99.5
   Glycerol 3-phosphate + Ubiquinone-8 => Dihydroxyacetone phosphate + Ubiquinol-8  (cytosol)
   Genes: WP_002268015.1

124. glycerol 3 phosphate dehydrogenase FAD, EC 1.1.5.3
   FAD + Glycerol 3-phosphate => Dihydroxyacetone phosphate + FADH2  (cytosol)
   Genes: WP_002268015.1

125. Glycerophosphodiester phosphodiesterase (Glycerophosphoethanolamine), EC 3.1.4.46
   sn-Glycero-3-phosphoethanolamine + H2O => Ethanolamine + Glycerol 3-phosphate + H+  (cytosol)
   Genes: SMU105_RS06095 or WP_002264577.1 or SMU105_RS08235

126. Glycerophosphodiester phosphodiesterase (Glycerophosphoglycerol), EC 3.1.4.46
   Glycerophosphoglycerol + H2O => Glycerol 3-phosphate + Glycerol + H+  (cytosol)
   Genes: WP_002264577.1 or SMU105_RS06095 or SMU105_RS08235

127. anteisopentadecanoyl-Diacylglycerol kinase, EC 2.7.1.107
   1,2-Dianteisopentadecanoyl-sn-glycerol + ATP => ADP + H+ + 1,2-dianteisopentadecanoyl-sn-glycerol 3-phosphate (12-methyl-tetradecanoyl, anteiso-C15)  (cytosol)
   Genes: I6L88_RS02015 [WP_002262954.1] or SMU105_RS01875

128. isohexadecanoyl-Diacylglycerol kinase, EC 2.7.1.107
   1,2-Diisohexadecanoyl-sn-glycerol + ATP => ADP + H+ + 1,2-diisohexadecanoyl-sn-glycerol 3-phosphate (14-methyl-pentadecanoyl, iso-C16)  (cytosol)
   Genes: I6L88_RS02015 [WP_002262954.1] or SMU105_RS01875

129. isopentadecanoyl-Diacylglycerol kinase, EC 2.7.1.107
   1,2-Diisopentadecanoyl-sn-glycerol + ATP => ADP + H+ + 1,2-diisopentadecanoyl-sn-glycerol 3-phosphate (13-methyl-tetradecanoyl, iso-C15)  (cytosol)
   Genes: I6L88_RS02015 [WP_002262954.1] or SMU105_RS01875

130. isotetradecanoyl-Diacylglycerol kinase, EC 2.7.1.107
   1,2-Diisotetradecanoyl-sn-glycerol + ATP => ADP + H+ + 1,2-diisotetradecanoyl-sn-glycerol 3-phosphate (12-methyl-tridecanoyl, iso-C14)  (cytosol)
   Genes: SMU105_RS01875 or I6L88_RS02015 [WP_002262954.1]

131. Lysolecithin 2,3-acylmutase
   2-Acyl-Sn-Glycero-3-Phosphocholine <=> lysophosphatidylcholine  (cytosol)
   Genes: glmM [WP_002267731.1] or SMU105_RS07900

132. Phosphoethanolamine Cytidyltransferase, EC 2.7.7.14
   CTP + O-phosphonatoethanaminium(1-) + H+ => CDP-ethanolamine(1-) + Diphosphate  (cytosol)
   Genes: SMU105_RS03100

133. Alkyl Acylglycerol Phosphoethanolamine Transferase
   1-alkyl 2-acylglycerol + CDP-ethanolamine(1-) + H+ => 1-alkyl 2-acylglycerol 3-phosphoethanolamine + CMP + H2O  (cytosol)
   Genes: SMU105_RS07250 or WP_002267791.1

Genes: SMU105_RS03685, WP_002268090.1, I6L88_RS06015, SMU105_RS06425, SMU105_RS07250, WP_002267791.1, I6L88_RS05345, 857102.3.698.peg, SMU105_RS02210, SMU105_RS01935, WP_002267688.1, SMU105_RS08435, SMU105_RS05200, SMU105_RS01875, I6L88_RS02015, WP_002268131.1, SMU105_RS03155, SMU105_RS03100, WP_002268210.1, SMU105_RS06005, SMU105_RS02330, SMU105_RS04640, WP_002268015.1, WP_002267949.1, SMU105_RS03195, SMU105_RS05485, I6L88_RS03000, SMU105_RS06095, WP_002264577.1, SMU105_RS08235, metA, SMU105_RS07735, glmM, SMU105_RS07900, SMU105_RS06510, SMU105_RS07990, pgsA

Subsystem: Glycerophospholipid metabolism